Folate metabolism in Pediococcus acidilactici 7_4
Subsystem of AGORA 1.03 Pediococcus acidilactici 7_4, a genome-scale metabolic model of Pediococcus acidilactici 7_4. It holds 18 reactions and 11 genes.

1. alkaline phosphatase (Dihydroneopterin), EC 3.1.3.1
   7,8-dihydroneopterin 3-triphosphate(4-) + 3 H2O → Dihydroneopterin + 2 H+ + 3 phosphate  (cytosol)

2. dihydroneopterin aldolase
   Dihydroneopterin → 2-Amino-4-hydroxy-6-hydroxymethyl-7,8-dihydropteridine + glycolaldehyde  (cytosol)
   Genes: 563194.3.peg.454

3. dihydropteroate synthase
   2-Amino-4-hydroxy-6-hydroxymethyl-7,8-dihydropteridine + 4-Aminobenzoate → Dihydropteroate + H2O  (cytosol)
   Genes: 563194.3.peg.460

4. dihydrofolate synthase, EC 6.3.2.12, 6.3.2.17
   ATP + Dihydropteroate + L-glutamate(1-) → ADP + 7,8-Dihydrofolate + H+ + phosphate  (cytosol)
   Genes: 563194.3.peg.1238 or (563194.3.peg.457 and 563194.3.peg.458) or (563194.3.peg.457 and 563194.3.peg.458)

5. dihydrofolate reductase
   7,8-Dihydrofolate + NADP+ ⇌ Folate + NADPH  (cytosol)
   Genes: 563194.3.peg.1552

6. Dihydrofolate Reductase, EC 1.5.1.3
   7,8-Dihydrofolate + H+ + NADPH ⇌ NADP+ + 5,6,7,8-Tetrahydrofolate  (cytosol)
   Genes: 563194.3.peg.1552

7. TetrahydrofolateL-glutamate gamma-ligase (ADP-forming), EC 6.3.2.17
   ATP + L-glutamate(1-) + 5,6,7,8-Tetrahydrofolate → ADP + H+ + phosphate + Tetrahydrofolyl-[Glu](2)  (cytosol)
   Genes: 563194.3.peg.1238 or (563194.3.peg.457 and 563194.3.peg.458) or (563194.3.peg.457 and 563194.3.peg.458)

8. Formate-Tetrahydrofolate Ligase
   ATP + Formate + 5,6,7,8-Tetrahydrofolate → 10-Formyltetrahydrofolate + ADP + phosphate  (cytosol)
   Genes: 563194.3.peg.476

9. Folylpolyglutamate Synthetase (10Fthf)
   10-Formyltetrahydrofolate + ATP + 4 L-glutamate(1-) → 10-formyltetrahydrofolate-[Glu](5) + ADP + 3 H2O + H+ + phosphate  (cytosol)
   Genes: 563194.3.peg.1238 or (563194.3.peg.457 and 563194.3.peg.458) or (563194.3.peg.457 and 563194.3.peg.458)

10. Methenyltetrahydrofolate Cyclohydrolase, EC 1.5.1.15, 3.5.4.9
   H2O + 5,10-Methenyltetrahydrofolate ⇌ 10-Formyltetrahydrofolate + H+  (cytosol)
   Genes: 563194.3.peg.476 or 563194.3.peg.603

11. 2-amino-4-hydroxy-6-hydroxymethyldihydropteridine diphosphokinase
   2-Amino-4-hydroxy-6-hydroxymethyl-7,8-dihydropteridine + ATP → 2-Amino-4-hydroxy-6-hydroxymethyl-7,8-dihydropteridine diphosphate + AMP + H+  (cytosol)
   Genes: 563194.3.peg.455

12. dihydropteroate synthase, EC 2.5.1.15
   2-Amino-4-hydroxy-6-hydroxymethyl-7,8-dihydropteridine diphosphate + 4-Aminobenzoate → Dihydropteroate + Diphosphate  (cytosol)
   Genes: 563194.3.peg.460

13. 5-Formethyltetrahydrofolate Cyclo-Ligase, EC 6.3.3.2
   5-formyltetrahydrofolate(2-) + ATP → ADP + 5,10-Methenyltetrahydrofolate + phosphate  (cytosol)
   Genes: 563194.3.peg.627

14. Methylenetetrahydrofolate Dehydrogenase (NADP), EC 1.5.1.5
   5,10-Methylenetetrahydrofolate + NADP+ ⇌ 5,10-Methenyltetrahydrofolate + NADPH  (cytosol)
   Genes: 563194.3.peg.603

15. GTP 7, 8-8, 9-Dihydrolase, EC 3.5.4.16
   GTP + H2O → Formamidopyrimidine nucleoside triphosphate  (cytosol)
   Genes: 563194.3.peg.456

16. Formamidopyrimidine Nucleoside Triphosphate 7, 8-8, 9-Dihydrolase, EC 3.5.4.16
   Formamidopyrimidine nucleoside triphosphate + H2O → 2,5-Diaminopyrimidine nucleoside triphosphate + Formate + H+  (cytosol)
   Genes: 563194.3.peg.456

17. GTP 7, 8-8, 9-Dihydrolase, EC 3.5.4.16
   2,5-Diaminopyrimidine nucleoside triphosphate → 2,5-Diamino-6-(5-triphosphoryl-3,4-trihydroxy-2-oxopentyl)- amino-4-oxopyrimidine  (cytosol)
   Genes: 563194.3.peg.456

18. 2-Amino-4-Hydroxy-6- (Erythro-1, 2, 3-Trihydroxypropyl) Dihydropteridine Triphosphate 7, 8-8, 9-Dihydrolase, EC 3.5.4.16
   7,8-dihydroneopterin 3-triphosphate(4-) + H2O → 2,5-Diamino-6-(5-triphosphoryl-3,4-trihydroxy-2-oxopentyl)- amino-4-oxopyrimidine  (cytosol)
   Genes: 563194.3.peg.456

Genes: 563194.3.peg.1552, 563194.3.peg.1238, 563194.3.peg.457, 563194.3.peg.458, 563194.3.peg.454, 563194.3.peg.460, 563194.3.peg.627, 563194.3.peg.476, 563194.3.peg.455, 563194.3.peg.603, 563194.3.peg.456